One subsystem of Lactobacillus crispatus strain ATCC 33820 (Tjmoutinho/Lactobacillus), a genome-scale metabolic model of Lactobacillus crispatus: 3 reactions and 3 genes.
The model file names no subsystems; reactions are grouped by the subsystem or pathway that their identifiers have in BiGG, VMH, KEGG or MetaCyc, so a group may be only a fragment of its pathway.

reaction | equation | compartment | EC | gene rule | PMID
glutamate racemase | L-Glutamate <-> D-Glutamate | cytosol | 5.1.1.3 | 47770__SBML_DOT@SBML_DOT__peg_._2037 or 47770__SBML_DOT@SBML_DOT__peg_._502 | -
UDP-N-acetylmuramoyl-L-alanine:D-glutamate ligase(ADP-forming) | ATP + D-Glutamate + UDP-N-acetylmuramoyl-L-alanine -> ADP + Phosphate + H+ + UDP-N-acetylmuramoyl-L-alanyl-D-glutamate | cytosol | 6.3.2.9 | 47770__SBML_DOT@SBML_DOT__peg_._1676 | -
UDP-N-acetylmuramate:L-alanine ligase (ADP-forming) | ATP + L-Alanine + UDP-MurNAc -> ADP + Phosphate + H+ + UDP-N-acetylmuramoyl-L-alanine | cytosol | 6.3.2.8 | - | -

Subsystem: D-Glutamine and D-glutamate metabolism